AGORA2 Bacillus cereus BAG5X1 1: Glycerophospholipid metabolism (part 1 of 2)
Organism: Bacillus cereus BAG5X1 1
202 reactions and 85 genes.

1. 14-methyl-hexa-decanoyl-ACP[acyl-carrier-protein] transferase, EC 2.3.1.180
   14-methyl-hexa-decanoyl-ACP + CoA <-> acyl carrier protein + fa12coa,Anteiso-C17:0 CoA Anteisoheptadecanoyl-CoA  (cytosol)
   Genes: WP_002160730.1 or IEE_RS25400 or IEE_RS25360 or IEE_RS08065 or IEE_RS27845

2. 2-methylbutanoyl-CoA[acyl-carrier-protein] transferase, EC 2.3.1.180
   2-methylbutanoyl-CoA(4-) + acyl carrier protein <-> 2-methylbutanoyl-ACP,2-methylbutyryl-ACP + CoA  (cytosol)
   Genes: IEE_RS25400 or WP_002160730.1 or IEE_RS27845 or IEE_RS08065 or IEE_RS25360

3. 12-methyl-tetra-decanoyl-ACP[acyl-carrier-protein] transferase, EC 2.3.1.180
   12-methyl-tetra-decanoyl-ACP + CoA <-> acyl carrier protein + fa4coa,Anteiso-C15:0 CoA Anteisopentadecanoyl-CoA  (cytosol)
   Genes: IEE_RS25360 or IEE_RS27845 or IEE_RS08065 or WP_002160730.1 or IEE_RS25400

4. 2-methylpropionyl-CoA[acyl-carrier-protein] transferase, EC 2.3.1.180
   acyl carrier protein + isobutyryl-CoA(4-) <-> 2-methylpropionyl-ACP,isobutyryl-ACP + CoA  (cytosol)
   Genes: WP_002160730.1 or IEE_RS25400 or IEE_RS25360 or IEE_RS08065 or IEE_RS27845

5. 14-methyl-pentadecanoyl-ACP[acyl-carrier-protein] transferase, EC 2.3.1.180
   14-methyl-pentadecanoyl-ACP + CoA <-> acyl carrier protein + fa6coa,Iso-C16:0 CoA Isohexadecanoyl-CoA  (cytosol)
   Genes: IEE_RS27845 or IEE_RS08065 or IEE_RS25360 or IEE_RS25400 or WP_002160730.1

6. 15-methyl-hexa-decanoyl-ACP[acyl-carrier-protein] transferase, EC 2.3.1.180
   15-methyl-hexa-decanoyl-ACP + CoA <-> acyl carrier protein + fa11coa, Iso-C17:0 CoA Isoheptadecanoyl-CoA  (cytosol)
   Genes: IEE_RS08065 or IEE_RS27845 or IEE_RS25360 or IEE_RS25400 or WP_002160730.1

7. 13-methyl-tetra-decanoyl-ACP[acyl-carrier-protein] transferase, EC 2.3.1.180
   13-methyl-tetra-decanoyl-ACP + CoA <-> acyl carrier protein + fa3coa,Iso-C15:0 CoA Isopentadecanoyl-CoA  (cytosol)
   Genes: WP_002160730.1 or IEE_RS25400 or IEE_RS25360 or IEE_RS08065 or IEE_RS27845

8. 12-methyl-tridecanoyl-ACP[acyl-carrier-protein] transferase, EC 2.3.1.180
   12-methyl-tridecanoyl-ACP + CoA <-> acyl carrier protein + fa1coa,Iso-C14:0 CoA Isotetradecanoyl-CoA  (cytosol)
   Genes: IEE_RS25400 or WP_002160730.1 or IEE_RS08065 or IEE_RS27845 or IEE_RS25360

9. 3-methylbutanoyl-CoA[acyl-carrier-protein] transferase, EC 2.3.1.180
   acyl carrier protein + Isovaleryl-CoA <-> 3-methylbutanoyl-ACP,isovaleryl-ACP + CoA  (cytosol)
   Genes: IEE_RS25360 or IEE_RS27845 or IEE_RS08065 or WP_002160730.1 or IEE_RS25400

10. hexadecanoyl-ACP[acyl-carrier-protein] transferase, EC 2.3.1.180
   CoA + Palmitoyl-ACP (n-C16:0ACP) <-> acyl carrier protein + Palmitoyl-CoA (n-C16:0CoA)  (cytosol)
   Genes: IEE_RS25400 or WP_002160730.1 or IEE_RS08065 or IEE_RS27845 or IEE_RS25360

11. stearyl-ACP[acyl-carrier-protein] transferase, EC 2.3.1.180
   CoA + Octadecanoyl-ACP (n-C18:0ACP) <-> acyl carrier protein + Stearoyl-CoA (n-C18:0CoA)  (cytosol)
   Genes: IEE_RS25400 or WP_002160730.1 or IEE_RS08065 or IEE_RS27845 or IEE_RS25360

12. tetradecanoyl-ACP[acyl-carrier-protein] transferase, EC 2.3.1.180
   CoA + Myristoyl-ACP (n-C14:0ACP) <-> acyl carrier protein + Tetradecanoyl-CoA (n-C14:0CoA)  (cytosol)
   Genes: IEE_RS25400 or WP_002160730.1 or IEE_RS08065 or IEE_RS27845 or IEE_RS25360

13. myristoyl-1-acylglycerol-3-phosphate O-acyltransferase, EC 2.3.1.51
   1-tetradecanoyl-sn-glycerol 3-phosphate + Tetradecanoyl-CoA (n-C14:0CoA) -> CoA + 1,2-ditetradecanoyl-sn-glycerol 3-phosphate  (cytosol)
   Genes: WP_002158013.1 or WP_002113389.1 or IEE_RS24685 or IEE_RS15140

14. CDP-diacylglycerol synthetase (n-C14:0), EC 2.7.7.41
   CTP + H+ + 1,2-ditetradecanoyl-sn-glycerol 3-phosphate -> CDP-1,2-ditetradecanoylglycerol + Diphosphate  (cytosol)
   Genes: IEE_RS08215 or WP_000813576.1

15. Phosphatidylglycerol synthase (n-C14:0), EC 2.7.8.5
   CDP-1,2-ditetradecanoylglycerol + Glycerol 3-phosphate -> CMP + H+ + Phosphatidylglycerophosphate (ditetradecanoyl, n-C14:0)  (cytosol)
   Genes: IEE_RS08410 or WP_002199554.1

16. phosphatidylglycerol phosphate phosphatase (n-C14:0), EC 3.1.3.27
   H2O + Phosphatidylglycerophosphate (ditetradecanoyl, n-C14:0) -> Phosphatidylglycerol (ditetradecanoyl, n-C14:0) + phosphate  (cytosol)
   Genes: WP_002068093.1 or (IEE_RS14845 or IEE_RS19415 or IEE_RS03530)

17. myristoyl-cardiolipin synthase, EC 2.7.8.-
   2 Phosphatidylglycerol (ditetradecanoyl, n-C14:0) <-> cardiolipin (tetratetradecanoyl, n-C14:0) + Glycerol  (cytosol)
   Genes: IEE_RS17060 or IEE_RS22805 or IEE_RS00755 or IEE_RS15860 or IEE_RS20000

18. palmitoyl-cardiolipin synthase, EC 2.7.8.-
   2 Phosphatidylglycerol (dihexadecanoyl, n-C16:0) <-> cardiolipin (tetrahexadecanoyl, n-C16:0) + Glycerol  (cytosol)
   Genes: IEE_RS20000 or IEE_RS15860 or IEE_RS00755 or IEE_RS22805 or IEE_RS17060

19. stearoyl-cardiolipin synthase, EC 2.7.8.-
   2 Phosphatidylglycerol (dioctadecanoyl, n-C18:0) <-> cardiolipin (tetraoctadecanoyl, n-C18:0) + Glycerol  (cytosol)
   Genes: IEE_RS22805 or IEE_RS17060 or IEE_RS20000 or IEE_RS15860 or IEE_RS00755

20. anteisopentadecanoyl-cardiolipin synthase, EC 2.7.8.-
   2 Phosphatidylglycerol (12-methyl-tetradecanoyl, anteiso-C15) <-> cardiolipin (12-methyl-tetradecanoyl, anteiso-C15) + Glycerol  (cytosol)
   Genes: IEE_RS22805 or IEE_RS17060 or IEE_RS20000 or IEE_RS15860 or IEE_RS00755

21. anteisoheptadecanoyl-cardiolipin synthase, EC 2.7.8.-
   2 Phosphatidylglycerol (14-methyl-hexadecanoyl, anteiso-C17) <-> cardiolipin (14-methyl-hexadecanoyl, anteiso-C17) + Glycerol  (cytosol)
   Genes: IEE_RS20000 or IEE_RS15860 or IEE_RS00755 or IEE_RS17060 or IEE_RS22805

22. isotetradecanoyl-cardiolipin synthase, EC 2.7.8.-
   2 Phosphatidylglycerol (12-methyltridecanoyl, iso-C14) <-> cardiolipin (12-methyl-tridecanoyl, iso-C14) + Glycerol  (cytosol)
   Genes: IEE_RS00755 or IEE_RS15860 or IEE_RS20000 or IEE_RS22805 or IEE_RS17060

23. isopentadecanoyl-cardiolipin synthase, EC 2.7.8.-
   2 Phosphatidylglycerol (13-methyltetradecanoyl, iso-C15) <-> cardiolipin (13-methyl-tetradecanoyl, iso-C15) + Glycerol  (cytosol)
   Genes: IEE_RS20000 or IEE_RS00755 or IEE_RS15860 or IEE_RS17060 or IEE_RS22805

24. isohexadecanoyl-cardiolipin synthase, EC 2.7.8.-
   2 Phosphatidylglycerol (14-methylpentadecanoyl, iso-C16) <-> cardiolipin (14-methyl-pentadecanoyl, iso-C16) + Glycerol  (cytosol)
   Genes: IEE_RS20000 or IEE_RS00755 or IEE_RS15860 or IEE_RS17060 or IEE_RS22805

25. isoheptadecanoyl-cardiolipin synthase, EC 2.7.8.-
   2 Phosphatidylglycerol (15-methyl-hexadecanoyl, iso-C17) <-> cardiolipin (15-methyl-hexadecanoyl, iso-C17) + Glycerol  (cytosol)
   Genes: IEE_RS22805 or IEE_RS17060 or IEE_RS20000 or IEE_RS00755 or IEE_RS15860

26. Glycerol Kinase, EC 2.7.1.30
   ATP + Glycerol -> ADP + Glycerol 3-phosphate + H+  (cytosol)
   Genes: IEE_RS20825 or WP_002201498.1

27. glycerol-3-phosphate acyltransferase (C12:0), EC 2.3.1.15
   Dodecanoyl-ACP (n-C12:0ACP) + Glycerol 3-phosphate -> 1-acyl-sn-glycerol 3-phosphate(2-) + acyl carrier protein  (cytosol)
   Genes: (WP_002199690.1 or WP_002109931.1) or ((IEE_RS09380 or IEE_RS16645) and IEE_RS08060)

28. 1-tetradecanoyl-sn-glycerol 3-phosphate O-acyltransferase (n-C12:0), EC 2.3.1.51
   1-acyl-sn-glycerol 3-phosphate(2-) + Dodecanoyl-ACP (n-C12:0ACP) -> acyl carrier protein + 1,2-didodecanoyl-sn-glycerol 3-phosphate  (cytosol)
   Genes: IEE_RS15140 or WP_002158013.1 or WP_002113389.1 or IEE_RS24685

29. CDP-diacylglycerol synthetase (n-C12:0), EC 2.7.7.41
   CTP + H+ + 1,2-didodecanoyl-sn-glycerol 3-phosphate -> CDP-1,2-didodecanoylglycerol + Diphosphate  (cytosol)
   Genes: IEE_RS08215 or WP_000813576.1

30. Phosphatidylglycerol synthase (n-C12:0), EC 2.7.8.5
   CDP-1,2-didodecanoylglycerol + Glycerol 3-phosphate -> CMP + H+ + Phosphatidylglycerophosphate (didodecanoyl, n-C12:0)  (cytosol)
   Genes: WP_002199554.1 or IEE_RS08410

31. phosphatidylglycerol phosphate phosphatase (n-C14:0), EC 3.1.3.27
   H2O + Phosphatidylglycerophosphate (didodecanoyl, n-C12:0) -> Phosphatidylglycerol (didodecanoyl, n-C12:0) + phosphate  (cytosol)
   Genes: WP_002068093.1 or (IEE_RS19415 or IEE_RS14845 or IEE_RS03530)

32. Phosphatidylserine syntase (n-C12:0), EC 2.7.8.8
   CDP-1,2-didodecanoylglycerol + L-serine -> CMP + H+ + phosphatidylserine (didodecanoyl, n-C12:0)  (cytosol)
   Genes: WP_002085344.1 or WP_002158661.1 or IEE_RS13530 or IEE_RS18730

33. Phosphatidylserine decarboxylase (n-C12:0), EC 4.1.1.65
   H+ + phosphatidylserine (didodecanoyl, n-C12:0) -> CO2 + phosphatidylethanolamine (didodecanoyl, n-C12:0)  (cytosol)
   Genes: WP_002145683.1 or IEE_RS05630

34. Lysophospholipase L1 (2-acylglycerophosphotidate, n-C12:0), EC 3.1.1.5
   1-acyl-sn-glycerol 3-phosphate(2-) + H2O -> laurate + Glycerol 3-phosphate + H+  (cytosol)
   Genes: IEE_RS03540 or IEE_RS16795

35. glycerol-3-phosphate acyltransferase (C14:0), EC 2.3.1.15
   Glycerol 3-phosphate + Myristoyl-ACP (n-C14:0ACP) -> 1-tetradecanoyl-sn-glycerol 3-phosphate + acyl carrier protein  (cytosol)
   Genes: (WP_002199690.1 or WP_002109931.1) or (IEE_RS08060 and (IEE_RS09380 or IEE_RS16645))

36. 1-tetradecanoyl-sn-glycerol 3-phosphate O-acyltransferase (n-C14:0), EC 2.3.1.51
   1-tetradecanoyl-sn-glycerol 3-phosphate + Myristoyl-ACP (n-C14:0ACP) -> acyl carrier protein + 1,2-ditetradecanoyl-sn-glycerol 3-phosphate  (cytosol)
   Genes: IEE_RS24685 or WP_002113389.1 or WP_002158013.1 or IEE_RS15140

37. Lysophospholipase L1 (2-acylglycerophosphotidate, n-C14:0), EC 3.1.1.5
   1-tetradecanoyl-sn-glycerol 3-phosphate + H2O -> Glycerol 3-phosphate + H+ + tetradecanoate (n-C14:0)  (cytosol)
   Genes: IEE_RS03540 or IEE_RS16795

38. glycerol-3-phosphate acyltransferase (C14:1), EC 2.3.1.15
   Glycerol 3-phosphate + cis-tetradec-7-enoyl-[acyl-carrier protein] (n-C14:1) -> 1-tetradec-7-enoyl-sn-glycerol 3-phosphate + acyl carrier protein  (cytosol)
   Genes: (WP_002109931.1 or WP_002199690.1) or (IEE_RS08060 and (IEE_RS09380 or IEE_RS16645))

39. 1-tetradec-7-enoyl-sn-glycerol 3-phosphate O-acyltransferase (n-C14:1), EC 2.3.1.51
   1-tetradec-7-enoyl-sn-glycerol 3-phosphate + cis-tetradec-7-enoyl-[acyl-carrier protein] (n-C14:1) -> acyl carrier protein + 1,2-ditetradec-7-enoyl-sn-glycerol 3-phosphate  (cytosol)
   Genes: IEE_RS15140 or IEE_RS24685 or WP_002113389.1 or WP_002158013.1

40. CDP-diacylglycerol synthetase (n-C14:1), EC 2.7.7.41
   CTP + H+ + 1,2-ditetradec-7-enoyl-sn-glycerol 3-phosphate -> CDP-1,2-ditetradec-7-enoylglycerol + Diphosphate  (cytosol)
   Genes: WP_000813576.1 or IEE_RS08215

41. Phosphatidylglycerol synthase (n-C14:1), EC 2.7.8.5
   CDP-1,2-ditetradec-7-enoylglycerol + Glycerol 3-phosphate -> CMP + H+ + Phosphatidylglycerophosphate (ditetradec-7-enoyl, n-C14:1)  (cytosol)
   Genes: WP_002199554.1 or IEE_RS08410

42. phosphatidylglycerol phosphate phosphatase (n-C14:1), EC 3.1.3.27
   H2O + Phosphatidylglycerophosphate (ditetradec-7-enoyl, n-C14:1) -> Phosphatidylglycerol (ditetradec-7-enoyl, n-C14:1) + phosphate  (cytosol)
   Genes: WP_002068093.1 or (IEE_RS19415 or IEE_RS14845 or IEE_RS03530)

43. Phosphatidylserine syntase (n-C14:1), EC 2.7.8.8
   CDP-1,2-ditetradec-7-enoylglycerol + L-serine -> CMP + H+ + phosphatidylserine (ditetradec-7-enoyl, n-C14:1)  (cytosol)
   Genes: IEE_RS13530 or WP_002085344.1 or WP_002158661.1 or IEE_RS18730

44. Phosphatidylserine decarboxylase (n-C14:1), EC 4.1.1.65
   H+ + phosphatidylserine (ditetradec-7-enoyl, n-C14:1) -> CO2 + phosphatidylethanolamine (ditetradec-7-enoyl, n-C14:1)  (cytosol)
   Genes: WP_002145683.1 or IEE_RS05630

45. Lysophospholipase L1 (2-acylglycerophosphotidate, n-C14:1), EC 3.1.1.5
   1-tetradec-7-enoyl-sn-glycerol 3-phosphate + H2O -> Glycerol 3-phosphate + H+ + tetradecenoate (n-C14:1)  (cytosol)
   Genes: IEE_RS16795 or IEE_RS03540

46. glycerol-3-phosphate acyltransferase (C16:0), EC 2.3.1.15
   Glycerol 3-phosphate + Palmitoyl-ACP (n-C16:0ACP) -> 1-hexadecanoyl-sn-glycerol 3-phosphate + acyl carrier protein  (cytosol)
   Genes: (WP_002199690.1 or WP_002109931.1) or (IEE_RS08060 and (IEE_RS16645 or IEE_RS09380))

47. palmitoyl-1-acylglycerol-3-phosphate O-acyltransferase, EC 2.3.1.51
   1-hexadecanoyl-sn-glycerol 3-phosphate + Palmitoyl-CoA (n-C16:0CoA) -> CoA + 1,2-dihexadecanoyl-sn-glycerol 3-phosphate  (cytosol)
   Genes: WP_002113389.1 or WP_002158013.1 or IEE_RS24685 or IEE_RS15140

48. CDP-diacylglycerol synthetase (n-C16:0), EC 2.7.7.41
   CTP + H+ + 1,2-dihexadecanoyl-sn-glycerol 3-phosphate -> CDP-1,2-dihexadecanoylglycerol + Diphosphate  (cytosol)
   Genes: IEE_RS08215 or WP_000813576.1

49. Phosphatidylglycerol synthase (n-C16:0), EC 2.7.8.5
   CDP-1,2-dihexadecanoylglycerol + Glycerol 3-phosphate -> CMP + H+ + Phosphatidylglycerophosphate (dihexadecanoyl, n-C16:0)  (cytosol)
   Genes: IEE_RS08410 or WP_002199554.1

50. phosphatidylglycerol phosphate phosphatase (n-C16:0), EC 3.1.3.27
   H2O + Phosphatidylglycerophosphate (dihexadecanoyl, n-C16:0) -> Phosphatidylglycerol (dihexadecanoyl, n-C16:0) + phosphate  (cytosol)
   Genes: WP_002068093.1 or (IEE_RS03530 or IEE_RS14845 or IEE_RS19415)

51. Phosphatidylserine syntase (n-C16:0), EC 2.7.8.8
   CDP-1,2-dihexadecanoylglycerol + L-serine -> CMP + H+ + phosphatidylserine (dihexadecanoyl, n-C16:0)  (cytosol)
   Genes: WP_002085344.1 or WP_002158661.1 or IEE_RS13530 or IEE_RS18730

52. Phosphatidylserine decarboxylase (n-C16:0), EC 4.1.1.65
   H+ + phosphatidylserine (dihexadecanoyl, n-C16:0) -> CO2 + phosphatidylethanolamine (dihexadecanoyl, n-C16:0)  (cytosol)
   Genes: IEE_RS05630 or WP_002145683.1

53. 1-hexadecanoyl-sn-glycerol 3-phosphate O-acyltransferase (n-C16:0), EC 2.3.1.51
   1-hexadecanoyl-sn-glycerol 3-phosphate + Palmitoyl-ACP (n-C16:0ACP) -> acyl carrier protein + 1,2-dihexadecanoyl-sn-glycerol 3-phosphate  (cytosol)
   Genes: WP_002113389.1 or WP_002158013.1 or IEE_RS24685 or IEE_RS15140

54. Lysophospholipase L1 (2-acylglycerophosphotidate, n-C16:0), EC 3.1.1.5
   1-hexadecanoyl-sn-glycerol 3-phosphate + H2O -> Glycerol 3-phosphate + H+ + Hexadecanoate (n-C16:0)  (cytosol)
   Genes: IEE_RS16795 or IEE_RS03540

55. glycerol-3-phosphate acyltransferase (C16:1), EC 2.3.1.15
   Glycerol 3-phosphate + cis-hexadec-9-enoyl-[acyl-carrier protein] (n-C16:1) -> 1-hexadec-9-enoyl-sn-glycerol 3-phosphate + acyl carrier protein  (cytosol)
   Genes: (WP_002109931.1 or WP_002199690.1) or (IEE_RS08060 and (IEE_RS09380 or IEE_RS16645))

56. 1-hexadec-7-enoyl-sn-glycerol 3-phosphate O-acyltransferase (n-C16:1), EC 2.3.1.51
   1-hexadec-9-enoyl-sn-glycerol 3-phosphate + cis-hexadec-9-enoyl-[acyl-carrier protein] (n-C16:1) -> acyl carrier protein + 1,2-dihexadec-9-enoyl-sn-glycerol 3-phosphate  (cytosol)
   Genes: IEE_RS24685 or WP_002113389.1 or WP_002158013.1 or IEE_RS15140

57. CDP-diacylglycerol synthetase (n-C16:1), EC 2.7.7.41
   CTP + H+ + 1,2-dihexadec-9-enoyl-sn-glycerol 3-phosphate -> CDP-1,2-dihexadec-9-enoylglycerol + Diphosphate  (cytosol)
   Genes: WP_000813576.1 or IEE_RS08215

58. Phosphatidylglycerol synthase (n-C16:1), EC 2.7.8.5
   CDP-1,2-dihexadec-9-enoylglycerol + Glycerol 3-phosphate -> CMP + H+ + Phosphatidylglycerophosphate (dihexadec-9-enoyl, n-C16:1)  (cytosol)
   Genes: IEE_RS08410 or WP_002199554.1

59. phosphatidylglycerol phosphate phosphatase (n-C16:1), EC 3.1.3.27
   H2O + Phosphatidylglycerophosphate (dihexadec-9-enoyl, n-C16:1) -> Phosphatidylglycerol (dihexadec-9-enoyl, n-C16:1) + phosphate  (cytosol)
   Genes: WP_002068093.1 or (IEE_RS19415 or IEE_RS14845 or IEE_RS03530)

60. Phosphatidylserine syntase (n-C16:1), EC 2.7.8.8
   CDP-1,2-dihexadec-9-enoylglycerol + L-serine -> CMP + H+ + phosphatidylserine (dihexadec-9-enoyl, n-C16:1)  (cytosol)
   Genes: IEE_RS13530 or WP_002158661.1 or WP_002085344.1 or IEE_RS18730

61. Phosphatidylserine decarboxylase (n-C16:1), EC 4.1.1.65
   H+ + phosphatidylserine (dihexadec-9-enoyl, n-C16:1) -> CO2 + phosphatidylethanolamine (dihexadec-9enoyl, n-C16:1)  (cytosol)
   Genes: IEE_RS05630 or WP_002145683.1

62. Lysophospholipase L1 (2-acylglycerophosphotidate, n-C16:1), EC 3.1.1.5
   1-hexadec-9-enoyl-sn-glycerol 3-phosphate + H2O -> Glycerol 3-phosphate + H+ + Hexadecenoate (n-C16:1)  (cytosol)
   Genes: IEE_RS16795 or IEE_RS03540

63. glycerol-3-phosphate acyltransferase (C18:0), EC 2.3.1.15
   Glycerol 3-phosphate + Octadecanoyl-ACP (n-C18:0ACP) -> 1-octadecanoyl-sn-glycerol 3-phosphate + acyl carrier protein  (cytosol)
   Genes: (WP_002109931.1 or WP_002199690.1) or (IEE_RS08060 and (IEE_RS16645 or IEE_RS09380))

64. stearoyl-1-acylglycerol-3-phosphate O-acyltransferase, EC 2.3.1.51
   1-octadecanoyl-sn-glycerol 3-phosphate + Stearoyl-CoA (n-C18:0CoA) -> CoA + 1,2-dioctadecanoyl-sn-glycerol 3-phosphate  (cytosol)
   Genes: IEE_RS24685 or WP_002113389.1 or WP_002158013.1 or IEE_RS15140

65. CDP-diacylglycerol synthetase (n-C18:0), EC 2.7.7.41
   CTP + H+ + 1,2-dioctadecanoyl-sn-glycerol 3-phosphate -> CDP-1,2-dioctadecanoylglycerol + Diphosphate  (cytosol)
   Genes: IEE_RS08215 or WP_000813576.1

66. Phosphatidylglycerol synthase (n-C18:0), EC 2.7.8.5
   CDP-1,2-dioctadecanoylglycerol + Glycerol 3-phosphate -> CMP + H+ + Phosphatidylglycerophosphate (dioctadecanoyl, n-C18:0)  (cytosol)
   Genes: WP_002199554.1 or IEE_RS08410

67. phosphatidylglycerol phosphate phosphatase (n-C18:0), EC 3.1.3.27
   H2O + Phosphatidylglycerophosphate (dioctadecanoyl, n-C18:0) -> Phosphatidylglycerol (dioctadecanoyl, n-C18:0) + phosphate  (cytosol)
   Genes: WP_002068093.1 or (IEE_RS14845 or IEE_RS19415 or IEE_RS03530)

68. Phosphatidylserine syntase (n-C18:0), EC 2.7.8.8
   CDP-1,2-dioctadecanoylglycerol + L-serine -> CMP + H+ + phosphatidylserine (dioctadecanoyl, n-C18:0)  (cytosol)
   Genes: IEE_RS18730 or IEE_RS13530 or WP_002085344.1 or WP_002158661.1

69. Phosphatidylserine decarboxylase (n-C18:0), EC 4.1.1.65
   H+ + phosphatidylserine (dioctadecanoyl, n-C18:0) -> CO2 + phosphatidylethanolamine (dioctadecanoyl, n-C18:0)  (cytosol)
   Genes: IEE_RS05630 or WP_002145683.1

70. Phosphatidate phosphatase (n-C18:0), EC 3.1.3.4
   H2O + 1,2-dioctadecanoyl-sn-glycerol 3-phosphate -> 1,2-Diacyl-sn-glycerol (dioctadecanoyl, n-C18:0) + phosphate  (cytosol)

71. diacylglycerol kinase (n-C18:0), EC 2.7.1.107
   1,2-Diacyl-sn-glycerol (dioctadecanoyl, n-C18:0) + ATP -> ADP + H+ + 1,2-dioctadecanoyl-sn-glycerol 3-phosphate  (cytosol)
   Genes: WP_002199329.1 or WP_033714579.1 or WP_002201784.1 or IEE_RS05815

72. 1-octadecanoyl-sn-glycerol 3-phosphate O-acyltransferase (n-C18:0), EC 2.3.1.51
   1-octadecanoyl-sn-glycerol 3-phosphate + Octadecanoyl-ACP (n-C18:0ACP) -> acyl carrier protein + 1,2-dioctadecanoyl-sn-glycerol 3-phosphate  (cytosol)
   Genes: IEE_RS15140 or WP_002158013.1 or WP_002113389.1 or IEE_RS24685

73. Lysophospholipase L1 (2-acylglycerophosphotidate, n-C18:0), EC 3.1.1.5
   1-octadecanoyl-sn-glycerol 3-phosphate + H2O -> Glycerol 3-phosphate + H+ + octadecanoate (n-C18:0)  (cytosol)
   Genes: IEE_RS03540 or IEE_RS16795

74. glycerol-3-phosphate acyltransferase (C18:1), EC 2.3.1.15
   Glycerol 3-phosphate + cis-octadec-11-enoyl-[acyl-carrier protein] (n-C18:1) -> 1-octadec-11-enoyl-sn-glycerol 3-phosphate + acyl carrier protein  (cytosol)
   Genes: (WP_002199690.1 or WP_002109931.1) or ((IEE_RS09380 or IEE_RS16645) and IEE_RS08060)

75. 1-octadec-7-enoyl-sn-glycerol 3-phosphate O-acyltransferase (n-C18:1), EC 2.3.1.51
   1-octadec-11-enoyl-sn-glycerol 3-phosphate + cis-octadec-11-enoyl-[acyl-carrier protein] (n-C18:1) -> acyl carrier protein + 1,2-dioctadec-11-enoyl-sn-glycerol 3-phosphate  (cytosol)
   Genes: IEE_RS15140 or IEE_RS24685 or WP_002158013.1 or WP_002113389.1

76. CDP-diacylglycerol synthetase (n-C18:1), EC 2.7.7.41
   CTP + H+ + 1,2-dioctadec-11-enoyl-sn-glycerol 3-phosphate -> CDP-1,2-dioctadec-11-enoylglycerol + Diphosphate  (cytosol)
   Genes: IEE_RS08215 or WP_000813576.1

77. Phosphatidylglycerol synthase (n-C18:1), EC 2.7.8.5
   CDP-1,2-dioctadec-11-enoylglycerol + Glycerol 3-phosphate -> CMP + H+ + Phosphatidylglycerophosphate (dioctadec-11-enoyl, n-C18:1)  (cytosol)
   Genes: WP_002199554.1 or IEE_RS08410

78. phosphatidylglycerol phosphate phosphatase (n-C18:1), EC 3.1.3.27
   H2O + Phosphatidylglycerophosphate (dioctadec-11-enoyl, n-C18:1) -> Phosphatidylglycerol (dioctadec-11-enoyl, n-C18:1) + phosphate  (cytosol)
   Genes: WP_002068093.1 or (IEE_RS03530 or IEE_RS14845 or IEE_RS19415)

79. Phosphatidylserine syntase (n-C18:1), EC 2.7.8.8
   CDP-1,2-dioctadec-11-enoylglycerol + L-serine -> CMP + H+ + phosphatidylserine (dioctadec-11-enoyl, n-C18:1)  (cytosol)
   Genes: IEE_RS18730 or WP_002158661.1 or WP_002085344.1 or IEE_RS13530

80. Phosphatidylserine decarboxylase (n-C18:1), EC 4.1.1.65
   H+ + phosphatidylserine (dioctadec-11-enoyl, n-C18:1) -> CO2 + phosphatidylethanolamine (dioctadec-11-enoyl, n-C18:1)  (cytosol)
   Genes: WP_002145683.1 or IEE_RS05630

81. Lysophospholipase L1 (2-acylglycerophosphotidate, n-C18:1), EC 3.1.1.5
   1-octadec-11-enoyl-sn-glycerol 3-phosphate + H2O -> Glycerol 3-phosphate + H+ + octadecenoate (n-C18:1)  (cytosol)
   Genes: IEE_RS16795 or IEE_RS03540

82. anteisopentadecanoyl-glycerol-3-phosphate O-acyltransferase, EC 2.3.1.15
   fa4coa,Anteiso-C15:0 CoA Anteisopentadecanoyl-CoA + Glycerol 3-phosphate + H+ -> 1-anteisopentadecanoyl-sn-glycerol 3-phosphate (12-methyl-tetradecanoyl, anteiso-C15) + CoA  (cytosol)
   Genes: (WP_002109931.1 or WP_002199690.1) or (IEE_RS08060 and (IEE_RS16645 or IEE_RS09380))

83. anteisopentadecanoyl-1-acylglycerol-3-phosphate O-acyltransferase, EC 2.3.1.51
   1-anteisopentadecanoyl-sn-glycerol 3-phosphate (12-methyl-tetradecanoyl, anteiso-C15) + fa4coa,Anteiso-C15:0 CoA Anteisopentadecanoyl-CoA -> CoA + H+ + 1,2-dianteisopentadecanoyl-sn-glycerol 3-phosphate (12-methyl-tetradecanoyl, anteiso-C15)  (cytosol)
   Genes: IEE_RS24685 or WP_002158013.1 or WP_002113389.1 or IEE_RS15140

84. anteisopentadecanoyl-phosphatidate cytidylyltransferase, EC 2.7.7.41
   CTP + H+ + 1,2-dianteisopentadecanoyl-sn-glycerol 3-phosphate (12-methyl-tetradecanoyl, anteiso-C15) -> CDP-1,2-dianteisopentadecanoylglycerol (12-methyl-tetradecanoyl, anteiso-C15) + Diphosphate  (cytosol)
   Genes: WP_000813576.1 or IEE_RS08215

85. anteisopentadecanoyl-CDPdiacylglycerolsn-glycerol-3-phosphate 3-phosphatidyltransferase, EC 2.7.8.5
   CDP-1,2-dianteisopentadecanoylglycerol (12-methyl-tetradecanoyl, anteiso-C15) + Glycerol 3-phosphate -> CMP + H+ + Phosphatidylglycerophosphate (12-methyl-tetradecanoyl, anteiso-C15)  (cytosol)
   Genes: IEE_RS08410 or WP_002199554.1

86. anteisopentadecanoyl-Phosphatidylglycerophosphate phosphohydrolase, EC 3.1.3.27
   H2O + Phosphatidylglycerophosphate (12-methyl-tetradecanoyl, anteiso-C15) -> Phosphatidylglycerol (12-methyl-tetradecanoyl, anteiso-C15) + phosphate  (cytosol)
   Genes: WP_002068093.1 or (IEE_RS03530 or IEE_RS19415 or IEE_RS14845)

87. anteisopentadecanoyl-CDPdiacylglycerol-serine O-phosphatidyltransferase, EC 2.7.8.8
   CDP-1,2-dianteisopentadecanoylglycerol (12-methyl-tetradecanoyl, anteiso-C15) + L-serine -> CMP + H+ + Phosphatidylserine (12-methyl-tetradecanoyl, anteiso-C15)  (cytosol)
   Genes: IEE_RS18730 or WP_002085344.1 or WP_002158661.1 or IEE_RS13530

88. anteisopentadecanoyl-phosphatidylserine decarboxylase, EC 4.1.1.65
   H+ + Phosphatidylserine (12-methyl-tetradecanoyl, anteiso-C15) -> CO2 + Phosphatidylethanolamine (12-methyl-tetradecanoyl, anteiso-C15)  (cytosol)
   Genes: IEE_RS05630 or WP_002145683.1

89. anteisoheptadecanoyl-glycerol-3-phosphate O-acyltransferase, EC 2.3.1.15
   fa12coa,Anteiso-C17:0 CoA Anteisoheptadecanoyl-CoA + Glycerol 3-phosphate -> 1-anteisoheptadecanoyl-sn-glycerol 3-phosphate (14-methyl-hexadecanoyl, anteiso-C17) + CoA  (cytosol)
   Genes: (WP_002199690.1 or WP_002109931.1) or (IEE_RS08060 and (IEE_RS09380 or IEE_RS16645))

90. anteisoheptadecanoyl-1-acylglycerol-3-phosphate O-acyltransferase, EC 2.3.1.51
   1-anteisoheptadecanoyl-sn-glycerol 3-phosphate (14-methyl-hexadecanoyl, anteiso-C17) + fa12coa,Anteiso-C17:0 CoA Anteisoheptadecanoyl-CoA -> CoA + 1,2-dianteisoheptadecanoyl-sn-glycerol 3-phosphate (14-methyl-hexadecanoyl, anteiso-C17)  (cytosol)
   Genes: IEE_RS15140 or IEE_RS24685 or WP_002158013.1 or WP_002113389.1

91. anteisoheptadecanoyl-phosphatidate cytidylyltransferase, EC 2.7.7.41
   CTP + H+ + 1,2-dianteisoheptadecanoyl-sn-glycerol 3-phosphate (14-methyl-hexadecanoyl, anteiso-C17) -> CDP-1,2-dianteisoheptadecanoylglycerol (14-methyl-hexadecanoyl, anteiso-C17) + Diphosphate  (cytosol)
   Genes: IEE_RS08215 or WP_000813576.1

92. anteisoheptadecanoyl-CDPdiacylglycerolsn-glycerol-3-phosphate 3-phosphatidyltransferase, EC 2.7.8.5
   CDP-1,2-dianteisoheptadecanoylglycerol (14-methyl-hexadecanoyl, anteiso-C17) + Glycerol 3-phosphate -> CMP + H+ + Phosphatidylglycerophosphate (14-methyl-hexadecanoyl, anteiso-C17)  (cytosol)
   Genes: WP_002199554.1 or IEE_RS08410

93. anteisoheptadecanoyl-Phosphatidylglycerophosphate phosphohydrolase, EC 3.1.3.27
   H2O + Phosphatidylglycerophosphate (14-methyl-hexadecanoyl, anteiso-C17) -> Phosphatidylglycerol (14-methyl-hexadecanoyl, anteiso-C17) + phosphate  (cytosol)
   Genes: WP_002068093.1 or (IEE_RS19415 or IEE_RS14845 or IEE_RS03530)

94. anteisoheptadecanoyl-CDPdiacylglycerol-serine O-phosphatidyltransferase, EC 2.7.8.8
   CDP-1,2-dianteisoheptadecanoylglycerol (14-methyl-hexadecanoyl, anteiso-C17) + L-serine -> CMP + H+ + Phosphatidylserine (14-methyl-hexadecanoyl, anteiso-C17)  (cytosol)
   Genes: WP_002085344.1 or WP_002158661.1 or IEE_RS13530 or IEE_RS18730

95. anteisoheptadecanoyl-phosphatidylserine decarboxylase, EC 4.1.1.65
   H+ + Phosphatidylserine (14-methyl-hexadecanoyl, anteiso-C17) -> CO2 + Phosphatidylethanolamine (14-methyl-hexadecanoyl, anteiso-C17)  (cytosol)
   Genes: IEE_RS05630 or WP_002145683.1

96. anteisoheptadecanoyl-phosphatidic acid phosphatase, EC 3.1.3.4
   H2O + 1,2-dianteisoheptadecanoyl-sn-glycerol 3-phosphate (14-methyl-hexadecanoyl, anteiso-C17) -> 1,2-Dianteisoheptadecanoyl-sn-glycerol + phosphate  (cytosol)

97. anteisoheptadecanoyl-UDP-glucosyltransferase (monoglucosyl)
   1,2-Dianteisoheptadecanoyl-sn-glycerol + UDPglucose <-> H+ + Monoglucosyl-1,2 dianteisoheptadecanoylglycerol + UDP  (cytosol)
   Genes: IEE_RS23385

98. anteisoheptadecanoyl-UDP-glucosyltransferase (diglucosyl)
   Monoglucosyl-1,2 dianteisoheptadecanoylglycerol + UDPglucose <-> Diglucosyl-1,2 dianteisoheptadecanoylglycerol + H+ + UDP  (cytosol)
   Genes: IEE_RS23385

99. anteisoheptadecanoyl-Diacylglycerol kinase, EC 2.7.1.107
   1,2-Dianteisoheptadecanoyl-sn-glycerol + ATP -> ADP + H+ + 1,2-dianteisoheptadecanoyl-sn-glycerol 3-phosphate (14-methyl-hexadecanoyl, anteiso-C17)  (cytosol)
   Genes: IEE_RS05815 or WP_002201784.1 or WP_033714579.1 or WP_002199329.1